Porphyrin and chlorophyll metabolism in Streptococcus criceti
Subsystem of Streptococcus_criceti_MAG_02__testmultiplegenomes_RAST_fbamodel_SEED_model (TheMEMOLab/SalmonMicrobialGenomeAtlas_SMGA), a genome-scale metabolic model of Streptococcus criceti. It holds 12 reactions.
The model file names no subsystems; reactions are grouped by the subsystem or pathway that their identifiers have in BiGG, VMH, KEGG or MetaCyc, so a group may be only a fragment of its pathway.

1. Nicotinate nucleotide dimethylbenzimidazole phospho D ribosyltransferase (rxn02897_c0), EC 2.4.2.21
   Dimethylbenzimidazole + Nicotinate ribonucleotide => H+ + Niacin + alpha-Ribazole 5'-phosphate  (cytosol_0)
   Genes: unknown gene

2. alpha-ribazole 5-phosphate phosphatase (rxn03150_c0), EC 3.1.3.73
   H2O + alpha-Ribazole 5'-phosphate => Phosphate + alpha-Ribazole  (cytosol_0)
   Genes: unknown gene

3. Adenosylcobalamin 5'-phosphate synthase (rxn03538_c0), EC 2.7.8.26
   alpha-Ribazole + Adenosylcobinamide-GDP => GMP + Calomide + H+  (cytosol_0)
   Genes: unknown gene

4. 5 aminolevulinate hydro lyase adding 5 aminolevulinate and cyclizing porphobilinogen forming (rxn00029_c0), EC 4.2.1.24
   2 5-Aminolevulinate => 2 H2O + Porphobilinogen + H+  (cytosol_0)
   Genes: unknown gene

5. porphobilinogen 4 2 carboxyethyl 3 carboxymethylpyrrol 2 ylmethyltransferase hydrolysing (rxn00060_c0), EC 2.5.1.61, 4.3.1.8
   H2O + 4 Porphobilinogen => Hydroxymethylbilane + 4 NH3  (cytosol_0)
   Genes: unknown gene

6. Hydroxymethylbilane hydro-lyase(cyclizing) (rxn02264_c0), EC 4.2.1.75
   Hydroxymethylbilane => H2O + UroporphyrinogenIII  (cytosol_0)
   Genes: unknown gene

7. S-Adenosyl-L-methionine:uroporphyrin-III C-methyltransferase (rxn02287_c0), EC 2.1.1.107
   UroporphyrinogenIII + 2 S-Adenosyl-L-methionine => 2 S-Adenosyl-homocysteine + H+ + Precorrin 2  (cytosol_0)
   Genes: unknown gene

8. S-Adenosyl-L-methionine:uroporphyrin-III C-methyltransferase (rxn02774_c0), EC 1.3.1.76
   Precorrin 2 + NAD => Sirohydrochlorin + 2 H+ + NADH  (cytosol_0)
   Genes: unknown gene

9. S-Adenosyl-L-methionine:uroporphyrin-III C-methyltransferase (rxn02056_c0), EC 4.99.1.4
   Fe2+ + Sirohydrochlorin => 2 H+ + Siroheme  (cytosol_0)
   Genes: unknown gene

10. ATP:cobinamide Cobeta-adenosyltransferase (rxn05029_c0), EC 2.5.1.17
   H+ + ATP + Cobinamide => Triphosphate + Adenosyl cobinamide  (cytosol_0)
   Genes: unknown gene

11. Adenosyl cobinamide kinase (rxn03536_c0), EC 2.7.1.156
   Adenosyl cobinamide + ATP => Adenosyl cobinamide phosphate + H+ + ADP  (cytosol_0)
   Genes: unknown gene

12. Adenosyl cobinamide phosphate guanyltransferase (rxn03537_c0), EC 2.7.7.62
   GTP + Adenosyl cobinamide phosphate => PPi + Adenosylcobinamide-GDP + H+  (cytosol_0)
   Genes: unknown gene